A KEGG organism pathway
Organism: Tyto alba (Barn owl) (Eukaryotes > Animals > Birds > Strigiformes) (part 1 of 2)
Derived from the reference map by orthology, which does not show that the pathway is active here.

## Reaction sequence 1
(1) Acetyl-[acyl-carrier protein] + Malonyl-[acyl-carrier protein] => Acetoacetyl-[acp]. Acetyl-[acyl-carrier protein] + Malonyl-[acyl-carrier protein] <=> Acetoacetyl-[acp] + CO2 + Acyl-carrier protein (R04355, EC 2.3.1.179, 2.3.1.85). Catalysed by fatty acid synthase, animal type: FASN (104367309); 3-oxoacyl-[acyl-carrier-protein] synthase II: OXSM (104357687).
(2) Acetoacetyl-[acp] => (3R)-3-Hydroxybutanoyl-[acyl-carrier protein]. (3R)-3-Hydroxybutanoyl-[acyl-carrier protein] + NADP+ <=> Acetoacetyl-[acp] + NADPH + H+ (R04533, EC 2.3.1.85, 1.1.1.-). Catalysed by fatty acid synthase, animal type: FASN; carbonyl reductase 4 / 3-oxoacyl-[acyl-carrier protein] reductase beta subunit: CBR4 (104356221).
(3) (3R)-3-Hydroxybutanoyl-[acyl-carrier protein] => But-2-enoyl-[acyl-carrier protein]. (3R)-3-Hydroxybutanoyl-[acyl-carrier protein] <=> But-2-enoyl-[acyl-carrier protein] + H2O (R04428, EC 2.3.1.85, 4.2.1.-). Catalysed by fatty acid synthase, animal type: FASN; 3-hydroxyacyl-thioester dehydratase, animal type: HTD2 (104355952).
(4) But-2-enoyl-[acyl-carrier protein] => Butyryl-[acp]. Butyryl-[acp] + NADP+ <=> But-2-enoyl-[acyl-carrier protein] + NADPH + H+ (R04430, EC 2.3.1.85, 1.3.1.-). Catalysed by fatty acid synthase, animal type: FASN; mitochondrial enoyl-[acyl-carrier protein] reductase / trans-2-enoyl-CoA reductase: MECR (104360966).
(5) Butyryl-[acp] + Malonyl-[acyl-carrier protein] => 3-Oxohexanoyl-[acp]. Butyryl-[acp] + Malonyl-[acyl-carrier protein] <=> 3-Oxohexanoyl-[acp] + CO2 + Acyl-carrier protein (R04952, EC 2.3.1.179, 2.3.1.85). Catalysed by fatty acid synthase, animal type: FASN; 3-oxoacyl-[acyl-carrier-protein] synthase II: OXSM.
(6) 3-Oxohexanoyl-[acp] => (3R)-3-Hydroxyhexanoyl-[acyl-carrier protein]. (3R)-3-Hydroxyhexanoyl-[acyl-carrier protein] + NADP+ <=> 3-Oxohexanoyl-[acp] + NADPH + H+ (R04953, EC 2.3.1.85, 1.1.1.-). Catalysed by fatty acid synthase, animal type: FASN; carbonyl reductase 4 / 3-oxoacyl-[acyl-carrier protein] reductase beta subunit: CBR4.
(7) (3R)-3-Hydroxyhexanoyl-[acyl-carrier protein] => trans-Hex-2-enoyl-[acp]. (3R)-3-Hydroxyhexanoyl-[acyl-carrier protein] <=> trans-Hex-2-enoyl-[acp] + H2O (R04954, EC 2.3.1.85, 4.2.1.-). Catalysed by fatty acid synthase, animal type: FASN; 3-hydroxyacyl-thioester dehydratase, animal type: HTD2.
(8) trans-Hex-2-enoyl-[acp] => Hexanoyl-[acp]. Hexanoyl-[acp] + NADP+ <=> trans-Hex-2-enoyl-[acp] + NADPH + H+ (R04956, EC 2.3.1.85, 1.3.1.-). Catalysed by fatty acid synthase, animal type: FASN; mitochondrial enoyl-[acyl-carrier protein] reductase / trans-2-enoyl-CoA reductase: MECR.
(9) Hexanoyl-[acp] + Malonyl-[acyl-carrier protein] => 3-Oxooctanoyl-[acp]. Hexanoyl-[acp] + Malonyl-[acyl-carrier protein] <=> 3-Oxooctanoyl-[acp] + CO2 + Acyl-carrier protein (R04957, EC 2.3.1.179, 2.3.1.85). Catalysed by fatty acid synthase, animal type: FASN; 3-oxoacyl-[acyl-carrier-protein] synthase II: OXSM.
(10) 3-Oxooctanoyl-[acp] => (3R)-3-Hydroxyoctanoyl-[acyl-carrier protein]. (3R)-3-Hydroxyoctanoyl-[acyl-carrier protein] + NADP+ <=> 3-Oxooctanoyl-[acp] + NADPH + H+ (R04536, EC 2.3.1.85, 1.1.1.-). Catalysed by fatty acid synthase, animal type: FASN; carbonyl reductase 4 / 3-oxoacyl-[acyl-carrier protein] reductase beta subunit: CBR4.
(11) (3R)-3-Hydroxyoctanoyl-[acyl-carrier protein] => trans-Oct-2-enoyl-[acp]. (3R)-3-Hydroxyoctanoyl-[acyl-carrier protein] <=> trans-Oct-2-enoyl-[acp] + H2O (R04537, EC 2.3.1.85, 4.2.1.-). Catalysed by fatty acid synthase, animal type: FASN; 3-hydroxyacyl-thioester dehydratase, animal type: HTD2.
(12) trans-Oct-2-enoyl-[acp] => Octanoyl-[acp]. Octanoyl-[acp] + NADP+ <=> trans-Oct-2-enoyl-[acp] + NADPH + H+ (R04959, EC 2.3.1.85, 1.3.1.-). Catalysed by fatty acid synthase, animal type: FASN; mitochondrial enoyl-[acyl-carrier protein] reductase / trans-2-enoyl-CoA reductase: MECR.
(13) Octanoyl-[acp] + Malonyl-[acyl-carrier protein] => 3-Oxodecanoyl-[acp]. Octanoyl-[acp] + Malonyl-[acyl-carrier protein] <=> 3-Oxodecanoyl-[acp] + CO2 + Acyl-carrier protein (R04960, EC 2.3.1.179, 2.3.1.85). Catalysed by fatty acid synthase, animal type: FASN; 3-oxoacyl-[acyl-carrier-protein] synthase II: OXSM.
(14) 3-Oxodecanoyl-[acp] => (3R)-3-Hydroxydecanoyl-[acyl-carrier protein]. (3R)-3-Hydroxydecanoyl-[acyl-carrier protein] + NADP+ <=> 3-Oxodecanoyl-[acp] + NADPH (R04534, EC 2.3.1.85, 1.1.1.-). Catalysed by fatty acid synthase, animal type: FASN; carbonyl reductase 4 / 3-oxoacyl-[acyl-carrier protein] reductase beta subunit: CBR4.
(15) (3R)-3-Hydroxydecanoyl-[acyl-carrier protein] => trans-Dec-2-enoyl-[acp]. (3R)-3-Hydroxydecanoyl-[acyl-carrier protein] <=> trans-Dec-2-enoyl-[acp] + H2O (R04535, EC 2.3.1.85, 4.2.1.-). Catalysed by fatty acid synthase, animal type: FASN; 3-hydroxyacyl-thioester dehydratase, animal type: HTD2.
(16) trans-Dec-2-enoyl-[acp] => Decanoyl-[acp]. Decanoyl-[acp] + NADP+ <=> trans-Dec-2-enoyl-[acp] + NADPH + H+ (R04962, EC 2.3.1.85, 1.3.1.-). Catalysed by fatty acid synthase, animal type: FASN; mitochondrial enoyl-[acyl-carrier protein] reductase / trans-2-enoyl-CoA reductase: MECR.
(17) Decanoyl-[acp] + Malonyl-[acyl-carrier protein] => 3-Oxododecanoyl-[acp]. Decanoyl-[acp] + Malonyl-[acyl-carrier protein] <=> 3-Oxododecanoyl-[acp] + CO2 + Acyl-carrier protein (R04963, EC 2.3.1.179, 2.3.1.85). Catalysed by fatty acid synthase, animal type: FASN; 3-oxoacyl-[acyl-carrier-protein] synthase II: OXSM.
(18) 3-Oxododecanoyl-[acp] => (3R)-3-Hydroxydodecanoyl-[acyl-carrier protein]. (3R)-3-Hydroxydodecanoyl-[acyl-carrier protein] + NADP+ <=> 3-Oxododecanoyl-[acp] + NADPH + H+ (R04964, EC 2.3.1.85, 1.1.1.-). Catalysed by fatty acid synthase, animal type: FASN; carbonyl reductase 4 / 3-oxoacyl-[acyl-carrier protein] reductase beta subunit: CBR4.
(19) (3R)-3-Hydroxydodecanoyl-[acyl-carrier protein] => trans-Dodec-2-enoyl-[acp]. (3R)-3-Hydroxydodecanoyl-[acyl-carrier protein] <=> trans-Dodec-2-enoyl-[acp] + H2O (R04965, EC 2.3.1.85, 4.2.1.-). Catalysed by fatty acid synthase, animal type: FASN; 3-hydroxyacyl-thioester dehydratase, animal type: HTD2.
(20) trans-Dodec-2-enoyl-[acp] => Dodecanoyl-[acyl-carrier protein]. Dodecanoyl-[acyl-carrier protein] + NADP+ <=> trans-Dodec-2-enoyl-[acp] + NADPH + H+ (R04725, EC 2.3.1.85, 1.3.1.-). Catalysed by fatty acid synthase, animal type: FASN; mitochondrial enoyl-[acyl-carrier protein] reductase / trans-2-enoyl-CoA reductase: MECR.
(21) Dodecanoyl-[acyl-carrier protein] + Malonyl-[acyl-carrier protein] => 3-Oxotetradecanoyl-[acp]. Dodecanoyl-[acyl-carrier protein] + Malonyl-[acyl-carrier protein] <=> 3-Oxotetradecanoyl-[acp] + CO2 + Acyl-carrier protein (R04726, EC 2.3.1.179, 2.3.1.85). Catalysed by fatty acid synthase, animal type: FASN; 3-oxoacyl-[acyl-carrier-protein] synthase II: OXSM.
(22) 3-Oxotetradecanoyl-[acp] => (3R)-3-Hydroxytetradecanoyl-[acyl-carrier protein]. (3R)-3-Hydroxytetradecanoyl-[acyl-carrier protein] + NADP+ <=> 3-Oxotetradecanoyl-[acp] + NADPH + H+ (R04566, EC 2.3.1.85, 1.1.1.-). Catalysed by fatty acid synthase, animal type: FASN; carbonyl reductase 4 / 3-oxoacyl-[acyl-carrier protein] reductase beta subunit: CBR4.
(23) (3R)-3-Hydroxytetradecanoyl-[acyl-carrier protein] => trans-Tetradec-2-enoyl-[acp]. (3R)-3-Hydroxytetradecanoyl-[acyl-carrier protein] <=> trans-Tetradec-2-enoyl-[acp] + H2O (R04568, EC 2.3.1.85, 4.2.1.-). Catalysed by fatty acid synthase, animal type: FASN; 3-hydroxyacyl-thioester dehydratase, animal type: HTD2.
(24) trans-Tetradec-2-enoyl-[acp] => Tetradecanoyl-[acp]. Tetradecanoyl-[acp] + NADP+ <=> trans-Tetradec-2-enoyl-[acp] + NADPH + H+ (R04967, EC 2.3.1.85, 1.3.1.-). Catalysed by fatty acid synthase, animal type: FASN; mitochondrial enoyl-[acyl-carrier protein] reductase / trans-2-enoyl-CoA reductase: MECR.
(25) Tetradecanoyl-[acp] + Malonyl-[acyl-carrier protein] => 3-Oxohexadecanoyl-[acp]. Tetradecanoyl-[acp] + Malonyl-[acyl-carrier protein] <=> 3-Oxohexadecanoyl-[acp] + CO2 + Acyl-carrier protein (R04968, EC 2.3.1.179, 2.3.1.85). Catalysed by fatty acid synthase, animal type: FASN; 3-oxoacyl-[acyl-carrier-protein] synthase II: OXSM.
(26) 3-Oxohexadecanoyl-[acp] => (3R)-3-Hydroxypalmitoyl-[acyl-carrier protein]. (3R)-3-Hydroxypalmitoyl-[acyl-carrier protein] + NADP+ <=> 3-Oxohexadecanoyl-[acp] + NADPH + H+ (R04543, EC 2.3.1.85, 1.1.1.-). Catalysed by fatty acid synthase, animal type: FASN; carbonyl reductase 4 / 3-oxoacyl-[acyl-carrier protein] reductase beta subunit: CBR4.
(27) (3R)-3-Hydroxypalmitoyl-[acyl-carrier protein] => trans-Hexadec-2-enoyl-[acp]. (3R)-3-Hydroxypalmitoyl-[acyl-carrier protein] <=> trans-Hexadec-2-enoyl-[acp] + H2O (R04544, EC 2.3.1.85, 4.2.1.-). Catalysed by fatty acid synthase, animal type: FASN; 3-hydroxyacyl-thioester dehydratase, animal type: HTD2.
(28) trans-Hexadec-2-enoyl-[acp] => Hexadecanoyl-[acp]. Hexadecanoyl-[acp] + NADP+ <=> trans-Hexadec-2-enoyl-[acp] + NADPH + H+ (R04970, EC 2.3.1.85, 1.3.1.-). Catalysed by fatty acid synthase, animal type: FASN; mitochondrial enoyl-[acyl-carrier protein] reductase / trans-2-enoyl-CoA reductase: MECR.

## Reaction sequence 2
(1) Palmitoyl-CoA => trans-Hexadec-2-enoyl-CoA. Palmitoyl-CoA + FAD <=> trans-Hexadec-2-enoyl-CoA + FADH2 (R01279, EC 1.3.3.6, 1.3.8.7, 1.3.8.8). Catalysed by acyl-CoA oxidase: ACOX1 (104361995), ACOX3 (104367496); acyl-CoA dehydrogenase: ACADM (104356846), 104366752; long-chain-acyl-CoA dehydrogenase: ACADL (104355843).
(2) trans-Hexadec-2-enoyl-CoA <=> (S)-3-Hydroxyhexadecanoyl-CoA. (S)-3-Hydroxyhexadecanoyl-CoA <=> trans-Hexadec-2-enoyl-CoA + H2O (R04738, EC 4.2.1.17). Catalysed by enoyl-CoA hydratase: ECHS1 (116960098); enoyl-CoA hydratase / 3-hydroxyacyl-CoA dehydrogenase / 3,2-trans-enoyl-CoA isomerase: EHHADH (104358391); enoyl-CoA hydratase / long-chain 3-hydroxyacyl-CoA dehydrogenase: HADHA (104358376).
(3) (S)-3-Hydroxyhexadecanoyl-CoA <=> 3-Oxopalmitoyl-CoA. (S)-3-Hydroxyhexadecanoyl-CoA + NAD+ <=> 3-Oxopalmitoyl-CoA + NADH + H+ (R04737, EC 1.1.1.211, 1.1.1.35). Catalysed by 3-hydroxyacyl-CoA dehydrogenase: HADH (104357710); enoyl-CoA hydratase / 3-hydroxyacyl-CoA dehydrogenase / 3,2-trans-enoyl-CoA isomerase: EHHADH; enoyl-CoA hydratase / long-chain 3-hydroxyacyl-CoA dehydrogenase: HADHA.
(4) 3-Oxopalmitoyl-CoA <=> Tetradecanoyl-CoA + Acetyl-CoA. Tetradecanoyl-CoA + Acetyl-CoA <=> CoA + 3-Oxopalmitoyl-CoA (R03991, EC 2.3.1.16). Catalysed by acetyl-CoA acyltransferase 2: ACAA2 (104357364); acetyl-CoA acyltransferase: HADHB (104357578); acetyl-CoA acyltransferase 1: ACAA1 (104359084).
(5) Tetradecanoyl-CoA => trans-Tetradec-2-enoyl-CoA. Tetradecanoyl-CoA + FAD <=> trans-Tetradec-2-enoyl-CoA + FADH2 (R03990, EC 1.3.3.6, 1.3.8.7, 1.3.8.8). Catalysed by acyl-CoA oxidase: ACOX1, ACOX3; acyl-CoA dehydrogenase: ACADM, 104366752; long-chain-acyl-CoA dehydrogenase: ACADL.
(6) trans-Tetradec-2-enoyl-CoA <=> (S)-3-Hydroxytetradecanoyl-CoA. (S)-3-Hydroxytetradecanoyl-CoA <=> trans-Tetradec-2-enoyl-CoA + H2O (R04740, EC 4.2.1.17). Catalysed by enoyl-CoA hydratase: ECHS1; enoyl-CoA hydratase / 3-hydroxyacyl-CoA dehydrogenase / 3,2-trans-enoyl-CoA isomerase: EHHADH; enoyl-CoA hydratase / long-chain 3-hydroxyacyl-CoA dehydrogenase: HADHA.
(7) (S)-3-Hydroxytetradecanoyl-CoA <=> 3-Oxotetradecanoyl-CoA. (S)-3-Hydroxytetradecanoyl-CoA + NAD+ <=> 3-Oxotetradecanoyl-CoA + NADH (R04739, EC 1.1.1.211, 1.1.1.35). Catalysed by 3-hydroxyacyl-CoA dehydrogenase: HADH; enoyl-CoA hydratase / 3-hydroxyacyl-CoA dehydrogenase / 3,2-trans-enoyl-CoA isomerase: EHHADH; enoyl-CoA hydratase / long-chain 3-hydroxyacyl-CoA dehydrogenase: HADHA.
(8) 3-Oxotetradecanoyl-CoA <=> Lauroyl-CoA + Acetyl-CoA. Lauroyl-CoA + Acetyl-CoA <=> CoA + 3-Oxotetradecanoyl-CoA (R03858, EC 2.3.1.16). Catalysed by acetyl-CoA acyltransferase 2: ACAA2; acetyl-CoA acyltransferase: HADHB; acetyl-CoA acyltransferase 1: ACAA1.
(9) Lauroyl-CoA => 2-trans-Dodecenoyl-CoA. Lauroyl-CoA + FAD <=> 2-trans-Dodecenoyl-CoA + FADH2 (R03857, EC 1.3.3.6, 1.3.8.7, 1.3.8.8). Catalysed by acyl-CoA oxidase: ACOX1, ACOX3; acyl-CoA dehydrogenase: ACADM, 104366752; long-chain-acyl-CoA dehydrogenase: ACADL.
(10) 2-trans-Dodecenoyl-CoA <=> (S)-3-Hydroxydodecanoyl-CoA. (S)-3-Hydroxydodecanoyl-CoA <=> 2-trans-Dodecenoyl-CoA + H2O (R04170, EC 4.2.1.17). Catalysed by enoyl-CoA hydratase: ECHS1; enoyl-CoA hydratase / 3-hydroxyacyl-CoA dehydrogenase / 3,2-trans-enoyl-CoA isomerase: EHHADH; enoyl-CoA hydratase / long-chain 3-hydroxyacyl-CoA dehydrogenase: HADHA.
(11) (S)-3-Hydroxydodecanoyl-CoA <=> 3-Oxododecanoyl-CoA. (S)-3-Hydroxydodecanoyl-CoA + NAD+ <=> 3-Oxododecanoyl-CoA + NADH + H+ (R04741, EC 1.1.1.211, 1.1.1.35). Catalysed by 3-hydroxyacyl-CoA dehydrogenase: HADH; enoyl-CoA hydratase / 3-hydroxyacyl-CoA dehydrogenase / 3,2-trans-enoyl-CoA isomerase: EHHADH; enoyl-CoA hydratase / long-chain 3-hydroxyacyl-CoA dehydrogenase: HADHA.
(12) 3-Oxododecanoyl-CoA <=> Decanoyl-CoA + Acetyl-CoA. Decanoyl-CoA + Acetyl-CoA <=> CoA + 3-Oxododecanoyl-CoA (R04742, EC 2.3.1.16). Catalysed by acetyl-CoA acyltransferase 2: ACAA2; acetyl-CoA acyltransferase: HADHB; acetyl-CoA acyltransferase 1: ACAA1.
(13) Decanoyl-CoA => trans-Dec-2-enoyl-CoA. Decanoyl-CoA + FAD <=> trans-Dec-2-enoyl-CoA + FADH2 (R04754, EC 1.3.3.6, 1.3.8.7, 1.3.8.8). Catalysed by acyl-CoA oxidase: ACOX1, ACOX3; acyl-CoA dehydrogenase: ACADM, 104366752; long-chain-acyl-CoA dehydrogenase: ACADL.
(14) trans-Dec-2-enoyl-CoA <=> (S)-Hydroxydecanoyl-CoA. (S)-Hydroxydecanoyl-CoA <=> trans-Dec-2-enoyl-CoA + H2O (R04744, EC 4.2.1.17). Catalysed by enoyl-CoA hydratase: ECHS1; enoyl-CoA hydratase / 3-hydroxyacyl-CoA dehydrogenase / 3,2-trans-enoyl-CoA isomerase: EHHADH; enoyl-CoA hydratase / long-chain 3-hydroxyacyl-CoA dehydrogenase: HADHA.
(15) (S)-Hydroxydecanoyl-CoA <=> 3-Oxodecanoyl-CoA. (S)-Hydroxydecanoyl-CoA + NAD+ <=> 3-Oxodecanoyl-CoA + NADH + H+ (R04743, EC 1.1.1.211, 1.1.1.35). Catalysed by 3-hydroxyacyl-CoA dehydrogenase: HADH; enoyl-CoA hydratase / 3-hydroxyacyl-CoA dehydrogenase / 3,2-trans-enoyl-CoA isomerase: EHHADH; enoyl-CoA hydratase / long-chain 3-hydroxyacyl-CoA dehydrogenase: HADHA.
(16) 3-Oxodecanoyl-CoA <=> Octanoyl-CoA + Acetyl-CoA. Octanoyl-CoA + Acetyl-CoA <=> CoA + 3-Oxodecanoyl-CoA (R03778, EC 2.3.1.16). Catalysed by acetyl-CoA acyltransferase 2: ACAA2; acetyl-CoA acyltransferase: HADHB; acetyl-CoA acyltransferase 1: ACAA1.
(17) Octanoyl-CoA => trans-Oct-2-enoyl-CoA. Octanoyl-CoA + FAD <=> trans-Oct-2-enoyl-CoA + FADH2 (R03777, EC 1.3.3.6, 1.3.8.7, 1.3.8.8). Catalysed by acyl-CoA oxidase: ACOX1, ACOX3; acyl-CoA dehydrogenase: ACADM, 104366752; long-chain-acyl-CoA dehydrogenase: ACADL.
(18) trans-Oct-2-enoyl-CoA <=> (S)-3-Hydroxyoctanoyl-CoA. (S)-3-Hydroxyoctanoyl-CoA <=> trans-Oct-2-enoyl-CoA + H2O (R04746, EC 4.2.1.17). Catalysed by enoyl-CoA hydratase: ECHS1; enoyl-CoA hydratase / 3-hydroxyacyl-CoA dehydrogenase / 3,2-trans-enoyl-CoA isomerase: EHHADH; enoyl-CoA hydratase / long-chain 3-hydroxyacyl-CoA dehydrogenase: HADHA.
(19) (S)-3-Hydroxyoctanoyl-CoA <=> 3-Oxooctanoyl-CoA. (S)-3-Hydroxyoctanoyl-CoA + NAD+ <=> 3-Oxooctanoyl-CoA + NADH + H+ (R04745, EC 1.1.1.211, 1.1.1.35). Catalysed by 3-hydroxyacyl-CoA dehydrogenase: HADH; enoyl-CoA hydratase / 3-hydroxyacyl-CoA dehydrogenase / 3,2-trans-enoyl-CoA isomerase: EHHADH; enoyl-CoA hydratase / long-chain 3-hydroxyacyl-CoA dehydrogenase: HADHA.
(20) 3-Oxooctanoyl-CoA <=> Hexanoyl-CoA + Acetyl-CoA. Hexanoyl-CoA + Acetyl-CoA <=> CoA + 3-Oxooctanoyl-CoA (R04747, EC 2.3.1.16). Catalysed by acetyl-CoA acyltransferase 2: ACAA2; acetyl-CoA acyltransferase: HADHB; acetyl-CoA acyltransferase 1: ACAA1.
(21) Hexanoyl-CoA => trans-Hex-2-enoyl-CoA. Hexanoyl-CoA + FAD <=> trans-Hex-2-enoyl-CoA + FADH2 (R04751, EC 1.3.3.6, 1.3.8.1, 1.3.8.5, 1.3.8.7, 1.3.8.8). Catalysed by acyl-CoA oxidase: ACOX1, ACOX3; butyryl-CoA dehydrogenase: 104359464; acyl-CoA dehydrogenase: ACADM, 104366752; long-chain-acyl-CoA dehydrogenase: ACADL; short-chain 2-methylacyl-CoA dehydrogenase: ACADSB (104363380).
(22) trans-Hex-2-enoyl-CoA <=> (S)-Hydroxyhexanoyl-CoA. (S)-Hydroxyhexanoyl-CoA <=> trans-Hex-2-enoyl-CoA + H2O (R04749, EC 4.2.1.17). Catalysed by enoyl-CoA hydratase: ECHS1; enoyl-CoA hydratase / 3-hydroxyacyl-CoA dehydrogenase / 3,2-trans-enoyl-CoA isomerase: EHHADH; enoyl-CoA hydratase / long-chain 3-hydroxyacyl-CoA dehydrogenase: HADHA.
(23) (S)-Hydroxyhexanoyl-CoA <=> 3-Oxohexanoyl-CoA. (S)-Hydroxyhexanoyl-CoA + NAD+ <=> 3-Oxohexanoyl-CoA + NADH + H+ (R04748, EC 1.1.1.211, 1.1.1.35). Catalysed by 3-hydroxyacyl-CoA dehydrogenase: HADH; enoyl-CoA hydratase / 3-hydroxyacyl-CoA dehydrogenase / 3,2-trans-enoyl-CoA isomerase: EHHADH; enoyl-CoA hydratase / long-chain 3-hydroxyacyl-CoA dehydrogenase: HADHA.
(24) 3-Oxohexanoyl-CoA <=> Butanoyl-CoA + Acetyl-CoA. Acetyl-CoA + Butanoyl-CoA <=> CoA + 3-Oxohexanoyl-CoA (R01177, EC 2.3.1.16, 2.3.1.9). Catalysed by acetyl-CoA C-acetyltransferase: ACAT2 (104356014), ACAT1 (104356949); acetyl-CoA acyltransferase 2: ACAA2; acetyl-CoA acyltransferase: HADHB; acetyl-CoA acyltransferase 1: ACAA1.

This pathway is Fatty acid metabolism - Tyto alba (Barn owl).
KEGG pathway tala01212
Class: Pathway map
